purine deoxyribonucleosides salvage in an organism or community that the file does not name
Subsystem of Bl_obeum_A2162 (cumbof/muODE), a genome-scale metabolic model of an organism or community that the file does not name. It holds 17 reactions and 2 genes.

1. ATP:2'-deoxy-5-hydroxymethylcytidine-5'-diphosphate phosphotransferase, EC 2.7.4.6
   ATP + 2'-Deoxy-5-hydroxymethylcytidine-5'-diphosphate ⇌ ADP + 2'-Deoxy-5-hydroxymethylcytidine-5'-triphosphate  (cytosol)
   KEGG R00139; MetaNetX MNXR106405

2. ATP:5-hydroxymethyldeoxycytidylate phosphotransferase, EC 2.7.4.12, 2.7.4.13, 2.7.4.9
   ADP + 2'-Deoxy-5-hydroxymethylcytidine-5'-diphosphate ⇌ H+ + ATP + 5-Hydroxymethyldeoxycytidylate  (cytosol)
   Genes: NZ_DS483516_1_175
   KEGG R00140; MetaNetX MNXR106406

3. ATP:UDP phosphotransferase, EC 2.7.4.6
   ATP + UDP ⇌ ADP + UTP  (cytosol)
   KEGG R00156; MetaNetX MNXR101935

4. ATP:GDP phosphotransferase, EC 2.7.4.6
   ATP + GDP ⇌ ADP + GTP  (cytosol)
   KEGG R00330; MetaNetX MNXR96119

5. ATP:nucleoside-diphosphate phosphotransferase, EC 2.7.4.6
   ATP + NDP ⇌ ADP + NTP  (cytosol)
   KEGG R00331; MetaNetX MNXR106478

6. ATP:CDP phosphotransferase, EC 2.7.4.6
   ATP + CDP ⇌ ADP + CTP  (cytosol)
   KEGG R00570; MetaNetX MNXR101936

7. ATP:IDP phosphotransferase, EC 2.7.4.6
   ATP + IDP ⇌ ADP + ITP  (cytosol)
   KEGG R00722; MetaNetX MNXR101941

8. ATP:dAMP phosphotransferase, EC 2.7.4.3
   H+ + ATP + dAMP ⇌ ADP + dADP  (cytosol)
   Genes: NZ_DS483518_1_610
   KEGG R01547; MetaNetX MNXR96117

9. ATP:dADP phosphotransferase, EC 2.7.4.6
   ATP + dADP ⇌ ADP + dATP  (cytosol)
   KEGG R01137; MetaNetX MNXR101940

10. ATP:(d)GMP phosphotransferase, EC 2.7.4.12, 2.7.4.13, 2.7.4.9
   H+ + ATP + dGMP ⇌ ADP + dGDP  (cytosol)
   Genes: NZ_DS483516_1_175
   KEGG R02090; MetaNetX MNXR97320

11. ATP:dGDP phosphotransferase, EC 2.7.4.6
   ATP + dGDP ⇌ ADP + dGTP  (cytosol)
   KEGG R01857; MetaNetX MNXR96118

12. ATP:dTMP phosphotransferase, EC 2.7.4.12, 2.7.4.13, 2.7.4.9
   H+ + ATP + dTMP ⇌ ADP + dTDP  (cytosol)
   Genes: NZ_DS483516_1_175
   KEGG R02094; MetaNetX MNXR97804

13. ATP:dTDP phosphotransferase, EC 2.7.4.6
   ATP + dTDP ⇌ ADP + TTP  (cytosol)
   KEGG R02093; MetaNetX MNXR101937

14. ATP:dCDP phosphotransferase, EC 2.7.4.6
   ATP + dCDP ⇌ ADP + dCTP  (cytosol)
   KEGG R02326; MetaNetX MNXR101939

15. ATP:dUDP phosphotransferase, EC 2.7.4.6
   ATP + dUDP ⇌ ADP + dUTP  (cytosol)
   KEGG R02331; MetaNetX MNXR101938

16. ATP:dIDP phosphotransferase, EC 2.7.4.6
   ATP + dIDP ⇌ ADP + dITP  (cytosol)
   KEGG R03530; MetaNetX MNXR101934

17. ATP:deoxynucleoside-phosphate phosphotransferase, EC 2.7.4.12, 2.7.4.13, 2.7.4.9
   ATP + Deoxynucleoside phosphate ⇌ ADP + Deoxynucleoside diphosphate  (cytosol)
   Genes: NZ_DS483516_1_175